AGORA2 Escherichia coli P0302308 3: Glycerophospholipid metabolism (part 1 of 2)
Organism: Escherichia coli P0302308 3
190 reactions and 28 genes.

- 14-methyl-hexa-decanoyl-ACP + Coenzyme A <-> acyl carrier protein + fa12coa,Anteiso-C17:0 CoA Anteisoheptadecanoyl-CoA in the cytosol. 14-methyl-hexa-decanoyl-ACP[acyl-carrier-protein] transferase (EC 2.3.1.180), encoded by ECP03023083_RS08265. MetaNetX MNXR53361.
- 2-methylbutanoyl-CoA(4-) + acyl carrier protein <-> 2-methylbutanoyl-ACP,2-methylbutyryl-ACP + Coenzyme A in the cytosol. 2-methylbutanoyl-CoA[acyl-carrier-protein] transferase (EC 2.3.1.180), encoded by ECP03023083_RS08265. MetaNetX MNXR53357.
- 12-methyl-tetra-decanoyl-ACP + Coenzyme A <-> acyl carrier protein + fa4coa,Anteiso-C15:0 CoA Anteisopentadecanoyl-CoA in the cytosol. 12-methyl-tetra-decanoyl-ACP[acyl-carrier-protein] transferase (EC 2.3.1.180), encoded by ECP03023083_RS08265. MetaNetX MNXR53360.
- acyl carrier protein + isobutyryl-CoA(4-) <-> 2-methylpropionyl-ACP,isobutyryl-ACP + Coenzyme A in the cytosol. 2-methylpropionyl-CoA[acyl-carrier-protein] transferase (EC 2.3.1.180), encoded by ECP03023083_RS08265. MetaNetX MNXR53359.
- 14-methyl-pentadecanoyl-ACP + Coenzyme A <-> acyl carrier protein + fa6coa,Iso-C16:0 CoA Isohexadecanoyl-CoA in the cytosol. 14-methyl-pentadecanoyl-ACP[acyl-carrier-protein] transferase (EC 2.3.1.180), encoded by ECP03023083_RS08265. MetaNetX MNXR53365.
- 15-methyl-hexa-decanoyl-ACP + Coenzyme A <-> acyl carrier protein + fa11coa, Iso-C17:0 CoA Isoheptadecanoyl-CoA in the cytosol. 15-methyl-hexa-decanoyl-ACP[acyl-carrier-protein] transferase (EC 2.3.1.180), encoded by ECP03023083_RS08265. MetaNetX MNXR53363.
- 13-methyl-tetra-decanoyl-ACP + Coenzyme A <-> acyl carrier protein + fa3coa,Iso-C15:0 CoA Isopentadecanoyl-CoA in the cytosol. 13-methyl-tetra-decanoyl-ACP[acyl-carrier-protein] transferase (EC 2.3.1.180), encoded by ECP03023083_RS08265. MetaNetX MNXR53362.
- 12-methyl-tridecanoyl-ACP + Coenzyme A <-> acyl carrier protein + fa1coa,Iso-C14:0 CoA Isotetradecanoyl-CoA in the cytosol. 12-methyl-tridecanoyl-ACP[acyl-carrier-protein] transferase (EC 2.3.1.180), encoded by ECP03023083_RS08265. MetaNetX MNXR53364.
- acyl carrier protein + Isovaleryl-CoA <-> 3-methylbutanoyl-ACP,isovaleryl-ACP + Coenzyme A in the cytosol. 3-methylbutanoyl-CoA[acyl-carrier-protein] transferase (EC 2.3.1.180), encoded by ECP03023083_RS08265. MetaNetX MNXR53358.
- Coenzyme A + Palmitoyl-ACP (n-C16:0ACP) <-> acyl carrier protein + Palmitoyl-CoA (n-C16:0CoA) in the cytosol. hexadecanoyl-ACP[acyl-carrier-protein] transferase (EC 2.3.1.180), encoded by ECP03023083_RS08265. MetaNetX MNXR78083.
- Coenzyme A + Octadecanoyl-ACP (n-C18:0ACP) <-> acyl carrier protein + Stearoyl-CoA (n-C18:0CoA) in the cytosol. stearyl-ACP[acyl-carrier-protein] transferase (EC 2.3.1.180), encoded by ECP03023083_RS08265. MetaNetX MNXR53368.
- Coenzyme A + Myristoyl-ACP (n-C14:0ACP) <-> acyl carrier protein + Tetradecanoyl-CoA (n-C14:0CoA) in the cytosol. tetradecanoyl-ACP[acyl-carrier-protein] transferase (EC 2.3.1.180), encoded by ECP03023083_RS08265. MetaNetX MNXR53366.
- 1-tetradecanoyl-sn-glycerol 3-phosphate + Tetradecanoyl-CoA (n-C14:0CoA) -> Coenzyme A + 1,2-ditetradecanoyl-sn-glycerol 3-phosphate in the cytosol. myristoyl-1-acylglycerol-3-phosphate O-acyltransferase (EC 2.3.1.51), encoded by ECP03023083_RS18470. MetaNetX MNXR94333.
- CTP + proton + 1,2-ditetradecanoyl-sn-glycerol 3-phosphate -> CDP-1,2-ditetradecanoylglycerol + Diphosphate in the cytosol. CDP-diacylglycerol synthetase (n-C14:0) (EC 2.7.7.41), encoded by ECP03023083_RS02305 or ECP03023083_RS09665. MetaNetX MNXR82152.
- CDP-1,2-ditetradecanoylglycerol + Water -> CMP + 2 proton + 1,2-ditetradecanoyl-sn-glycerol 3-phosphate in the cytosol. CDP-Diacylglycerol pyrophostatase (n-C14:0) (EC 3.6.1.26), encoded by ECP03023083_RS23335. MetaNetX MNXR81884.
- CDP-1,2-ditetradecanoylglycerol + Glycerol 3-phosphate -> CMP + proton + Phosphatidylglycerophosphate (ditetradecanoyl, n-C14:0) in the cytosol. Phosphatidylglycerol synthase (n-C14:0) (EC 2.7.8.5), encoded by ECP03023083_RS09885 or ECP03023083_RS09660. MetaNetX MNXR69693.
- Water + Phosphatidylglycerophosphate (ditetradecanoyl, n-C14:0) -> Phosphatidylglycerol (ditetradecanoyl, n-C14:0) + hydrogenphosphate in the cytosol. phosphatidylglycerol phosphate phosphatase (n-C14:0) (EC 3.1.3.27), encoded by ECP03023083_RS03765 or ECP03023083_RS09145. MetaNetX MNXR94243.
- 2 Phosphatidylglycerol (ditetradecanoyl, n-C14:0) <-> cardiolipin (tetratetradecanoyl, n-C14:0) + Glycerol in the cytosol. myristoyl-cardiolipin synthase (EC 2.7.8.-), encoded by ECP03023083_RS08980 or ECP03023083_RS05855. MetaNetX MNXR94338.
- 2 Phosphatidylglycerol (dihexadecanoyl, n-C16:0) <-> cardiolipin (tetrahexadecanoyl, n-C16:0) + Glycerol in the cytosol. palmitoyl-cardiolipin synthase (EC 2.7.8.-), encoded by ECP03023083_RS08980 or ECP03023083_RS05855. MetaNetX MNXR80553.
- 2 Phosphatidylglycerol (dioctadecanoyl, n-C18:0) <-> cardiolipin (tetraoctadecanoyl, n-C18:0) + Glycerol in the cytosol. stearoyl-cardiolipin synthase (EC 2.7.8.-), encoded by ECP03023083_RS05855 or ECP03023083_RS08980. MetaNetX MNXR80555.
- 2 Phosphatidylglycerol (12-methyl-tetradecanoyl, anteiso-C15) <-> cardiolipin (12-methyl-tetradecanoyl, anteiso-C15) + Glycerol in the cytosol. anteisopentadecanoyl-cardiolipin synthase (EC 2.7.8.-), encoded by ECP03023083_RS05855 or ECP03023083_RS08980. MetaNetX MNXR80560.
- 2 Phosphatidylglycerol (14-methyl-hexadecanoyl, anteiso-C17) <-> cardiolipin (14-methyl-hexadecanoyl, anteiso-C17) + Glycerol in the cytosol. anteisoheptadecanoyl-cardiolipin synthase (EC 2.7.8.-), encoded by ECP03023083_RS05855 or ECP03023083_RS08980. MetaNetX MNXR80557.
- 2 Phosphatidylglycerol (12-methyltridecanoyl, iso-C14) <-> cardiolipin (12-methyl-tridecanoyl, iso-C14) + Glycerol in the cytosol. isotetradecanoyl-cardiolipin synthase (EC 2.7.8.-), encoded by ECP03023083_RS05855 or ECP03023083_RS08980. MetaNetX MNXR80558.
- 2 Phosphatidylglycerol (13-methyltetradecanoyl, iso-C15) <-> cardiolipin (13-methyl-tetradecanoyl, iso-C15) + Glycerol in the cytosol. isopentadecanoyl-cardiolipin synthase (EC 2.7.8.-), encoded by ECP03023083_RS05855 or ECP03023083_RS08980. MetaNetX MNXR80559.
- 2 Phosphatidylglycerol (14-methylpentadecanoyl, iso-C16) <-> cardiolipin (14-methyl-pentadecanoyl, iso-C16) + Glycerol in the cytosol. isohexadecanoyl-cardiolipin synthase (EC 2.7.8.-), encoded by ECP03023083_RS05855 or ECP03023083_RS08980. MetaNetX MNXR80561.
- 2 Phosphatidylglycerol (15-methyl-hexadecanoyl, iso-C17) <-> cardiolipin (15-methyl-hexadecanoyl, iso-C17) + Glycerol in the cytosol. isoheptadecanoyl-cardiolipin synthase (EC 2.7.8.-), encoded by ECP03023083_RS08980 or ECP03023083_RS05855. MetaNetX MNXR80556.
- Glycerol + Nicotinamide adenine dinucleotide -> glycerone + proton + Nicotinamide adenine dinucleotide - reduced in the cytosol. Glycerol dehydrogenase (EC 1.1.1.6), encoded by ECP03023083_RS23515 or ECP03023083_RS04610. MetaNetX MNXR69172.
- ATP + Glycerol -> ADP + Glycerol 3-phosphate + proton in the cytosol. Glycerol Kinase (EC 2.7.1.30), encoded by ECP03023083_RS23375. Rhea 21647; KEGG R00847; MetaNetX MNXR100348.
- Dodecanoyl-ACP (n-C12:0ACP) + Glycerol 3-phosphate -> 1-acyl-sn-glycerol 3-phosphate(2-) + acyl carrier protein in the cytosol. glycerol-3-phosphate acyltransferase (C12:0) (EC 2.3.1.15), encoded by ECP03023083_RS23960 or (ECP03023083_RS18675 and ECP03023083_RS08255). MetaNetX MNXR55513.
- 1-acyl-sn-glycerol 3-phosphate(2-) + Dodecanoyl-ACP (n-C12:0ACP) -> acyl carrier protein + 1,2-didodecanoyl-sn-glycerol 3-phosphate in the cytosol. 1-tetradecanoyl-sn-glycerol 3-phosphate O-acyltransferase (n-C12:0) (EC 2.3.1.51), encoded by ECP03023083_RS18470. MetaNetX MNXR68311.
- CTP + proton + 1,2-didodecanoyl-sn-glycerol 3-phosphate -> CDP-1,2-didodecanoylglycerol + Diphosphate in the cytosol. CDP-diacylglycerol synthetase (n-C12:0) (EC 2.7.7.41), encoded by ECP03023083_RS02305 or ECP03023083_RS09665. MetaNetX MNXR68647.
- CDP-1,2-didodecanoylglycerol + Water -> CMP + 2 proton + 1,2-didodecanoyl-sn-glycerol 3-phosphate in the cytosol. CDP-Diacylglycerol pyrophostatase (n-C12:0) (EC 3.6.1.26), encoded by ECP03023083_RS23335. MetaNetX MNXR68488.
- CDP-1,2-didodecanoylglycerol + Glycerol 3-phosphate -> CMP + proton + Phosphatidylglycerophosphate (didodecanoyl, n-C12:0) in the cytosol. Phosphatidylglycerol synthase (n-C12:0) (EC 2.7.8.5), encoded by ECP03023083_RS09660 or ECP03023083_RS09885. MetaNetX MNXR69692.
- Water + Phosphatidylglycerophosphate (didodecanoyl, n-C12:0) -> Phosphatidylglycerol (didodecanoyl, n-C12:0) + hydrogenphosphate in the cytosol. phosphatidylglycerol phosphate phosphatase (n-C14:0) (EC 3.1.3.27), encoded by ECP03023083_RS03765 or ECP03023083_RS09145. MetaNetX MNXR69680.
- CDP-1,2-didodecanoylglycerol + L-serine -> CMP + proton + phosphatidylserine (didodecanoyl, n-C12:0) in the cytosol. Phosphatidylserine syntase (n-C12:0) (EC 2.7.8.8), encoded by ECP03023083_RS15830. MetaNetX MNXR69812.
- proton + phosphatidylserine (didodecanoyl, n-C12:0) -> Carbon dioxide + phosphatidylethanolamine (didodecanoyl, n-C12:0) in the cytosol. Phosphatidylserine decarboxylase (n-C12:0) (EC 4.1.1.65), encoded by ECP03023083_RS24685. MetaNetX MNXR84034.
- 1-acyl-sn-glycerol 3-phosphate(2-) + Water -> laurate + Glycerol 3-phosphate + proton in the cytosol. Lysophospholipase L1 (2-acylglycerophosphotidate, n-C12:0) (EC 3.1.1.5), encoded by ECP03023083_RS22860. MetaNetX MNXR3269.
- Glycerol 3-phosphate + Myristoyl-ACP (n-C14:0ACP) -> 1-tetradecanoyl-sn-glycerol 3-phosphate + acyl carrier protein in the cytosol. glycerol-3-phosphate acyltransferase (C14:0) (EC 2.3.1.15), encoded by ECP03023083_RS23960 or (ECP03023083_RS18675 and ECP03023083_RS08255). MetaNetX MNXR69065.
- 1-tetradecanoyl-sn-glycerol 3-phosphate + Myristoyl-ACP (n-C14:0ACP) -> acyl carrier protein + 1,2-ditetradecanoyl-sn-glycerol 3-phosphate in the cytosol. 1-tetradecanoyl-sn-glycerol 3-phosphate O-acyltransferase (n-C14:0) (EC 2.3.1.51), encoded by ECP03023083_RS18470. MetaNetX MNXR81582.
- 1-tetradecanoyl-sn-glycerol 3-phosphate + Water -> Glycerol 3-phosphate + proton + tetradecanoate (n-C14:0) in the cytosol. Lysophospholipase L1 (2-acylglycerophosphotidate, n-C14:0) (EC 3.1.1.5), encoded by ECP03023083_RS22860. MetaNetX MNXR3270.
- Glycerol 3-phosphate + cis-tetradec-7-enoyl-[acyl-carrier protein] (n-C14:1) -> 1-tetradec-7-enoyl-sn-glycerol 3-phosphate + acyl carrier protein in the cytosol. glycerol-3-phosphate acyltransferase (C14:1) (EC 2.3.1.15), encoded by ECP03023083_RS23960 or (ECP03023083_RS18675 and ECP03023083_RS08255). MetaNetX MNXR69066.
- 1-tetradec-7-enoyl-sn-glycerol 3-phosphate + cis-tetradec-7-enoyl-[acyl-carrier protein] (n-C14:1) -> acyl carrier protein + 1,2-ditetradec-7-enoyl-sn-glycerol 3-phosphate in the cytosol. 1-tetradec-7-enoyl-sn-glycerol 3-phosphate O-acyltransferase (n-C14:1) (EC 2.3.1.51), encoded by ECP03023083_RS18470. MetaNetX MNXR68313.
- CTP + proton + 1,2-ditetradec-7-enoyl-sn-glycerol 3-phosphate -> CDP-1,2-ditetradec-7-enoylglycerol + Diphosphate in the cytosol. CDP-diacylglycerol synthetase (n-C14:1) (EC 2.7.7.41), encoded by ECP03023083_RS02305 or ECP03023083_RS09665. MetaNetX MNXR68649.
- CDP-1,2-ditetradec-7-enoylglycerol + Water -> CMP + 2 proton + 1,2-ditetradec-7-enoyl-sn-glycerol 3-phosphate in the cytosol. CDP-Diacylglycerol pyrophostatase (n-C14:1) (EC 3.6.1.26), encoded by ECP03023083_RS23335. MetaNetX MNXR68490.
- CDP-1,2-ditetradec-7-enoylglycerol + Glycerol 3-phosphate -> CMP + proton + Phosphatidylglycerophosphate (ditetradec-7-enoyl, n-C14:1) in the cytosol. Phosphatidylglycerol synthase (n-C14:1) (EC 2.7.8.5), encoded by ECP03023083_RS09885 or ECP03023083_RS09660. MetaNetX MNXR69694.
- Water + Phosphatidylglycerophosphate (ditetradec-7-enoyl, n-C14:1) -> Phosphatidylglycerol (ditetradec-7-enoyl, n-C14:1) + hydrogenphosphate in the cytosol. phosphatidylglycerol phosphate phosphatase (n-C14:1) (EC 3.1.3.27), encoded by ECP03023083_RS03765 or ECP03023083_RS09145. MetaNetX MNXR94244.
- CDP-1,2-ditetradec-7-enoylglycerol + L-serine -> CMP + proton + phosphatidylserine (ditetradec-7-enoyl, n-C14:1) in the cytosol. Phosphatidylserine syntase (n-C14:1) (EC 2.7.8.8), encoded by ECP03023083_RS15830. MetaNetX MNXR69814.
- proton + phosphatidylserine (ditetradec-7-enoyl, n-C14:1) -> Carbon dioxide + phosphatidylethanolamine (ditetradec-7-enoyl, n-C14:1) in the cytosol. Phosphatidylserine decarboxylase (n-C14:1) (EC 4.1.1.65), encoded by ECP03023083_RS24685. MetaNetX MNXR94266.
- 1-tetradec-7-enoyl-sn-glycerol 3-phosphate + Water -> Glycerol 3-phosphate + proton + tetradecenoate (n-C14:1) in the cytosol. Lysophospholipase L1 (2-acylglycerophosphotidate, n-C14:1) (EC 3.1.1.5), encoded by ECP03023083_RS22860. MetaNetX MNXR69333.
- Glycerol 3-phosphate + Palmitoyl-ACP (n-C16:0ACP) -> 1-hexadecanoyl-sn-glycerol 3-phosphate + acyl carrier protein in the cytosol. glycerol-3-phosphate acyltransferase (C16:0) (EC 2.3.1.15), encoded by ECP03023083_RS23960 or (ECP03023083_RS18675 and ECP03023083_RS08255). MetaNetX MNXR69067.
- 1-hexadecanoyl-sn-glycerol 3-phosphate + Palmitoyl-CoA (n-C16:0CoA) -> Coenzyme A + 1,2-dihexadecanoyl-sn-glycerol 3-phosphate in the cytosol. palmitoyl-1-acylglycerol-3-phosphate O-acyltransferase (EC 2.3.1.51), encoded by ECP03023083_RS18470. MetaNetX MNXR94332.
- CTP + proton + 1,2-dihexadecanoyl-sn-glycerol 3-phosphate -> CDP-1,2-dihexadecanoylglycerol + Diphosphate in the cytosol. CDP-diacylglycerol synthetase (n-C16:0) (EC 2.7.7.41), encoded by ECP03023083_RS09665 or ECP03023083_RS02305. MetaNetX MNXR82153.
- CDP-1,2-dihexadecanoylglycerol + Water -> CMP + 2 proton + 1,2-dihexadecanoyl-sn-glycerol 3-phosphate in the cytosol. CDP-Diacylglycerol pyrophostatase (n-C16:0) (EC 3.6.1.26), encoded by ECP03023083_RS23335. MetaNetX MNXR81885.
- CDP-1,2-dihexadecanoylglycerol + Glycerol 3-phosphate -> CMP + proton + Phosphatidylglycerophosphate (dihexadecanoyl, n-C16:0) in the cytosol. Phosphatidylglycerol synthase (n-C16:0) (EC 2.7.8.5), encoded by ECP03023083_RS09885 or ECP03023083_RS09660. MetaNetX MNXR69695.
- Water + Phosphatidylglycerophosphate (dihexadecanoyl, n-C16:0) -> Phosphatidylglycerol (dihexadecanoyl, n-C16:0) + hydrogenphosphate in the cytosol. phosphatidylglycerol phosphate phosphatase (n-C16:0) (EC 3.1.3.27), encoded by ECP03023083_RS03765 or ECP03023083_RS09145. MetaNetX MNXR69683.
- CDP-1,2-dihexadecanoylglycerol + L-serine -> CMP + proton + phosphatidylserine (dihexadecanoyl, n-C16:0) in the cytosol. Phosphatidylserine syntase (n-C16:0) (EC 2.7.8.8), encoded by ECP03023083_RS15830. MetaNetX MNXR69815.
- proton + phosphatidylserine (dihexadecanoyl, n-C16:0) -> Carbon dioxide + phosphatidylethanolamine (dihexadecanoyl, n-C16:0) in the cytosol. Phosphatidylserine decarboxylase (n-C16:0) (EC 4.1.1.65), encoded by ECP03023083_RS24685. MetaNetX MNXR69804.
- 1-hexadecanoyl-sn-glycerol 3-phosphate + Palmitoyl-ACP (n-C16:0ACP) -> acyl carrier protein + 1,2-dihexadecanoyl-sn-glycerol 3-phosphate in the cytosol. 1-hexadecanoyl-sn-glycerol 3-phosphate O-acyltransferase (n-C16:0) (EC 2.3.1.51), encoded by ECP03023083_RS18470. MetaNetX MNXR81583.
- 1-hexadecanoyl-sn-glycerol 3-phosphate + Water -> Glycerol 3-phosphate + proton + Hexadecanoate (n-C16:0) in the cytosol. Lysophospholipase L1 (2-acylglycerophosphotidate, n-C16:0) (EC 3.1.1.5), encoded by ECP03023083_RS22860. MetaNetX MNXR69334.
- Glycerol 3-phosphate + cis-hexadec-9-enoyl-[acyl-carrier protein] (n-C16:1) -> 1-hexadec-9-enoyl-sn-glycerol 3-phosphate + acyl carrier protein in the cytosol. glycerol-3-phosphate acyltransferase (C16:1) (EC 2.3.1.15), encoded by ECP03023083_RS23960 or (ECP03023083_RS18675 and ECP03023083_RS08255). MetaNetX MNXR82925.
- 1-hexadec-9-enoyl-sn-glycerol 3-phosphate + cis-hexadec-9-enoyl-[acyl-carrier protein] (n-C16:1) -> acyl carrier protein + 1,2-dihexadec-9-enoyl-sn-glycerol 3-phosphate in the cytosol. 1-hexadec-7-enoyl-sn-glycerol 3-phosphate O-acyltransferase (n-C16:1) (EC 2.3.1.51), encoded by ECP03023083_RS18470. MetaNetX MNXR81585.
- CTP + proton + 1,2-dihexadec-9-enoyl-sn-glycerol 3-phosphate -> CDP-1,2-dihexadec-9-enoylglycerol + Diphosphate in the cytosol. CDP-diacylglycerol synthetase (n-C16:1) (EC 2.7.7.41), encoded by ECP03023083_RS09665 or ECP03023083_RS02305. MetaNetX MNXR68652.
- CDP-1,2-dihexadec-9-enoylglycerol + Water -> CMP + 2 proton + 1,2-dihexadec-9-enoyl-sn-glycerol 3-phosphate in the cytosol. CDP-Diacylglycerol pyrophostatase (n-C16:1) (EC 3.6.1.26), encoded by ECP03023083_RS23335. MetaNetX MNXR68493.
- CDP-1,2-dihexadec-9-enoylglycerol + Glycerol 3-phosphate -> CMP + proton + Phosphatidylglycerophosphate (dihexadec-9-enoyl, n-C16:1) in the cytosol. Phosphatidylglycerol synthase (n-C16:1) (EC 2.7.8.5), encoded by ECP03023083_RS09660 or ECP03023083_RS09885. MetaNetX MNXR69697.
- Water + Phosphatidylglycerophosphate (dihexadec-9-enoyl, n-C16:1) -> Phosphatidylglycerol (dihexadec-9-enoyl, n-C16:1) + hydrogenphosphate in the cytosol. phosphatidylglycerol phosphate phosphatase (n-C16:1) (EC 3.1.3.27), encoded by ECP03023083_RS03765 or ECP03023083_RS09145. MetaNetX MNXR69685.
- CDP-1,2-dihexadec-9-enoylglycerol + L-serine -> CMP + proton + phosphatidylserine (dihexadec-9-enoyl, n-C16:1) in the cytosol. Phosphatidylserine syntase (n-C16:1) (EC 2.7.8.8), encoded by ECP03023083_RS15830. MetaNetX MNXR69816.
- proton + phosphatidylserine (dihexadec-9-enoyl, n-C16:1) -> Carbon dioxide + phosphatidylethanolamine (dihexadec-9enoyl, n-C16:1) in the cytosol. Phosphatidylserine decarboxylase (n-C16:1) (EC 4.1.1.65), encoded by ECP03023083_RS24685. MetaNetX MNXR84036.
- 1-hexadec-9-enoyl-sn-glycerol 3-phosphate + Water -> Glycerol 3-phosphate + proton + Hexadecenoate (n-C16:1) in the cytosol. Lysophospholipase L1 (2-acylglycerophosphotidate, n-C16:1) (EC 3.1.1.5), encoded by ECP03023083_RS22860. MetaNetX MNXR80380.
- Glycerol 3-phosphate + Octadecanoyl-ACP (n-C18:0ACP) -> 1-octadecanoyl-sn-glycerol 3-phosphate + acyl carrier protein in the cytosol. glycerol-3-phosphate acyltransferase (C18:0) (EC 2.3.1.15), encoded by ECP03023083_RS23960 or (ECP03023083_RS08255 and ECP03023083_RS18675). MetaNetX MNXR82926.
- 1-octadecanoyl-sn-glycerol 3-phosphate + Stearoyl-CoA (n-C18:0CoA) -> Coenzyme A + 1,2-dioctadecanoyl-sn-glycerol 3-phosphate in the cytosol. stearoyl-1-acylglycerol-3-phosphate O-acyltransferase (EC 2.3.1.51), encoded by ECP03023083_RS18470. MetaNetX MNXR94334.
- CTP + proton + 1,2-dioctadecanoyl-sn-glycerol 3-phosphate -> CDP-1,2-dioctadecanoylglycerol + Diphosphate in the cytosol. CDP-diacylglycerol synthetase (n-C18:0) (EC 2.7.7.41), encoded by ECP03023083_RS02305 or ECP03023083_RS09665. MetaNetX MNXR82154.
- CDP-1,2-dioctadecanoylglycerol + Water -> CMP + 2 proton + 1,2-dioctadecanoyl-sn-glycerol 3-phosphate in the cytosol. CDP-Diacylglycerol pyrophostatase (n-C18:0) (EC 3.6.1.26), encoded by ECP03023083_RS23335. MetaNetX MNXR81886.
- CDP-1,2-dioctadecanoylglycerol + Glycerol 3-phosphate -> CMP + proton + Phosphatidylglycerophosphate (dioctadecanoyl, n-C18:0) in the cytosol. Phosphatidylglycerol synthase (n-C18:0) (EC 2.7.8.5), encoded by ECP03023083_RS09885 or ECP03023083_RS09660. MetaNetX MNXR69698.
- Water + Phosphatidylglycerophosphate (dioctadecanoyl, n-C18:0) -> Phosphatidylglycerol (dioctadecanoyl, n-C18:0) + hydrogenphosphate in the cytosol. phosphatidylglycerol phosphate phosphatase (n-C18:0) (EC 3.1.3.27), encoded by ECP03023083_RS03765 or ECP03023083_RS09145. MetaNetX MNXR69686.
- CDP-1,2-dioctadecanoylglycerol + L-serine -> CMP + proton + phosphatidylserine (dioctadecanoyl, n-C18:0) in the cytosol. Phosphatidylserine syntase (n-C18:0) (EC 2.7.8.8), encoded by ECP03023083_RS15830. MetaNetX MNXR69817.
- proton + phosphatidylserine (dioctadecanoyl, n-C18:0) -> Carbon dioxide + phosphatidylethanolamine (dioctadecanoyl, n-C18:0) in the cytosol. Phosphatidylserine decarboxylase (n-C18:0) (EC 4.1.1.65), encoded by ECP03023083_RS24685. MetaNetX MNXR69806.
- 1-octadecanoyl-sn-glycerol 3-phosphate + Octadecanoyl-ACP (n-C18:0ACP) -> acyl carrier protein + 1,2-dioctadecanoyl-sn-glycerol 3-phosphate in the cytosol. 1-octadecanoyl-sn-glycerol 3-phosphate O-acyltransferase (n-C18:0) (EC 2.3.1.51), encoded by ECP03023083_RS18470. MetaNetX MNXR81586.
- 1-octadecanoyl-sn-glycerol 3-phosphate + Water -> Glycerol 3-phosphate + proton + octadecanoate (n-C18:0) in the cytosol. Lysophospholipase L1 (2-acylglycerophosphotidate, n-C18:0) (EC 3.1.1.5), encoded by ECP03023083_RS22860. MetaNetX MNXR69336.
- Glycerol 3-phosphate + cis-octadec-11-enoyl-[acyl-carrier protein] (n-C18:1) -> 1-octadec-11-enoyl-sn-glycerol 3-phosphate + acyl carrier protein in the cytosol. glycerol-3-phosphate acyltransferase (C18:1) (EC 2.3.1.15), encoded by ECP03023083_RS23960 or (ECP03023083_RS18675 and ECP03023083_RS08255). MetaNetX MNXR82928.
- 1-octadec-11-enoyl-sn-glycerol 3-phosphate + cis-octadec-11-enoyl-[acyl-carrier protein] (n-C18:1) -> acyl carrier protein + 1,2-dioctadec-11-enoyl-sn-glycerol 3-phosphate in the cytosol. 1-octadec-7-enoyl-sn-glycerol 3-phosphate O-acyltransferase (n-C18:1) (EC 2.3.1.51), encoded by ECP03023083_RS18470. MetaNetX MNXR81588.
- CTP + proton + 1,2-dioctadec-11-enoyl-sn-glycerol 3-phosphate -> CDP-1,2-dioctadec-11-enoylglycerol + Diphosphate in the cytosol. CDP-diacylglycerol synthetase (n-C18:1) (EC 2.7.7.41), encoded by ECP03023083_RS09665 or ECP03023083_RS02305. MetaNetX MNXR68654.
- CDP-1,2-dioctadec-11-enoylglycerol + Water -> CMP + 2 proton + 1,2-dioctadec-11-enoyl-sn-glycerol 3-phosphate in the cytosol. CDP-Diacylglycerol pyrophostatase (n-C18:1) (EC 3.6.1.26), encoded by ECP03023083_RS23335. MetaNetX MNXR68495.
- CDP-1,2-dioctadec-11-enoylglycerol + Glycerol 3-phosphate -> CMP + proton + Phosphatidylglycerophosphate (dioctadec-11-enoyl, n-C18:1) in the cytosol. Phosphatidylglycerol synthase (n-C18:1) (EC 2.7.8.5), encoded by ECP03023083_RS09660 or ECP03023083_RS09885. MetaNetX MNXR69699.
- Water + Phosphatidylglycerophosphate (dioctadec-11-enoyl, n-C18:1) -> Phosphatidylglycerol (dioctadec-11-enoyl, n-C18:1) + hydrogenphosphate in the cytosol. phosphatidylglycerol phosphate phosphatase (n-C18:1) (EC 3.1.3.27), encoded by ECP03023083_RS03765 or ECP03023083_RS09145. MetaNetX MNXR69687.
- CDP-1,2-dioctadec-11-enoylglycerol + L-serine -> CMP + proton + phosphatidylserine (dioctadec-11-enoyl, n-C18:1) in the cytosol. Phosphatidylserine syntase (n-C18:1) (EC 2.7.8.8), encoded by ECP03023083_RS15830. MetaNetX MNXR69818.
- proton + phosphatidylserine (dioctadec-11-enoyl, n-C18:1) -> Carbon dioxide + phosphatidylethanolamine (dioctadec-11-enoyl, n-C18:1) in the cytosol. Phosphatidylserine decarboxylase (n-C18:1) (EC 4.1.1.65), encoded by ECP03023083_RS24685. MetaNetX MNXR69807.
- 1-octadec-11-enoyl-sn-glycerol 3-phosphate + Water -> Glycerol 3-phosphate + proton + octadecenoate (n-C18:1) in the cytosol. Lysophospholipase L1 (2-acylglycerophosphotidate, n-C18:1) (EC 3.1.1.5), encoded by ECP03023083_RS22860. MetaNetX MNXR69337.
- fa4coa,Anteiso-C15:0 CoA Anteisopentadecanoyl-CoA + Glycerol 3-phosphate + proton -> 1-anteisopentadecanoyl-sn-glycerol 3-phosphate (12-methyl-tetradecanoyl, anteiso-C15) + Coenzyme A in the cytosol. anteisopentadecanoyl-glycerol-3-phosphate O-acyltransferase (EC 2.3.1.15), encoded by ECP03023083_RS23960 or (ECP03023083_RS18675 and ECP03023083_RS08255). MetaNetX MNXR28666.
- 1-anteisopentadecanoyl-sn-glycerol 3-phosphate (12-methyl-tetradecanoyl, anteiso-C15) + fa4coa,Anteiso-C15:0 CoA Anteisopentadecanoyl-CoA -> Coenzyme A + proton + 1,2-dianteisopentadecanoyl-sn-glycerol 3-phosphate (12-methyl-tetradecanoyl, anteiso-C15) in the cytosol. anteisopentadecanoyl-1-acylglycerol-3-phosphate O-acyltransferase (EC 2.3.1.51), encoded by ECP03023083_RS18470. MetaNetX MNXR28675.
- CTP + proton + 1,2-dianteisopentadecanoyl-sn-glycerol 3-phosphate (12-methyl-tetradecanoyl, anteiso-C15) -> CDP-1,2-dianteisopentadecanoylglycerol (12-methyl-tetradecanoyl, anteiso-C15) + Diphosphate in the cytosol. anteisopentadecanoyl-phosphatidate cytidylyltransferase (EC 2.7.7.41), encoded by ECP03023083_RS09665 or ECP03023083_RS02305. MetaNetX MNXR80505.
- CDP-1,2-dianteisopentadecanoylglycerol (12-methyl-tetradecanoyl, anteiso-C15) + Glycerol 3-phosphate -> CMP + proton + Phosphatidylglycerophosphate (12-methyl-tetradecanoyl, anteiso-C15) in the cytosol. anteisopentadecanoyl-CDPdiacylglycerolsn-glycerol-3-phosphate 3-phosphatidyltransferase (EC 2.7.8.5), encoded by ECP03023083_RS09885 or ECP03023083_RS09660. MetaNetX MNXR28720.
- Water + Phosphatidylglycerophosphate (12-methyl-tetradecanoyl, anteiso-C15) -> Phosphatidylglycerol (12-methyl-tetradecanoyl, anteiso-C15) + hydrogenphosphate in the cytosol. anteisopentadecanoyl-Phosphatidylglycerophosphate phosphohydrolase (EC 3.1.3.27), encoded by ECP03023083_RS03765 or ECP03023083_RS09145. MetaNetX MNXR28726.
- CDP-1,2-dianteisopentadecanoylglycerol (12-methyl-tetradecanoyl, anteiso-C15) + L-serine -> CMP + proton + Phosphatidylserine (12-methyl-tetradecanoyl, anteiso-C15) in the cytosol. anteisopentadecanoyl-CDPdiacylglycerol-serine O-phosphatidyltransferase (EC 2.7.8.8), encoded by ECP03023083_RS15830. MetaNetX MNXR28687.
- proton + Phosphatidylserine (12-methyl-tetradecanoyl, anteiso-C15) -> Carbon dioxide + Phosphatidylethanolamine (12-methyl-tetradecanoyl, anteiso-C15) in the cytosol. anteisopentadecanoyl-phosphatidylserine decarboxylase (EC 4.1.1.65), encoded by ECP03023083_RS24685. MetaNetX MNXR28693.
- fa12coa,Anteiso-C17:0 CoA Anteisoheptadecanoyl-CoA + Glycerol 3-phosphate -> 1-anteisoheptadecanoyl-sn-glycerol 3-phosphate (14-methyl-hexadecanoyl, anteiso-C17) + Coenzyme A in the cytosol. anteisoheptadecanoyl-glycerol-3-phosphate O-acyltransferase (EC 2.3.1.15), encoded by ECP03023083_RS23960 or (ECP03023083_RS18675 and ECP03023083_RS08255). MetaNetX MNXR28663.
- 1-anteisoheptadecanoyl-sn-glycerol 3-phosphate (14-methyl-hexadecanoyl, anteiso-C17) + fa12coa,Anteiso-C17:0 CoA Anteisoheptadecanoyl-CoA -> Coenzyme A + 1,2-dianteisoheptadecanoyl-sn-glycerol 3-phosphate (14-methyl-hexadecanoyl, anteiso-C17) in the cytosol. anteisoheptadecanoyl-1-acylglycerol-3-phosphate O-acyltransferase (EC 2.3.1.51), encoded by ECP03023083_RS18470. MetaNetX MNXR28671.
- CTP + proton + 1,2-dianteisoheptadecanoyl-sn-glycerol 3-phosphate (14-methyl-hexadecanoyl, anteiso-C17) -> CDP-1,2-dianteisoheptadecanoylglycerol (14-methyl-hexadecanoyl, anteiso-C17) + Diphosphate in the cytosol. anteisoheptadecanoyl-phosphatidate cytidylyltransferase (EC 2.7.7.41), encoded by ECP03023083_RS09665 or ECP03023083_RS02305. MetaNetX MNXR80502.